Tropane, piperidine and pyridine alkaloid biosynthesis in Desulfitobacterium hafniense (strain Y51)
Subsystem of Path2Models BMID000000140969, a genome-scale metabolic model of Desulfitobacterium hafniense (strain Y51). It holds 3 reactions and 4 genes.
The model assigns no subsystems; reactions are grouped by the KEGG pathway of their KEGG reaction, so a group may be only a fragment of its pathway. Arrows are two-way because the pipeline did not curate directions.

- H(+) + L-lysinium(1+) ⇌ CO(2) + cadaverine in the intracellular. L-lysine carboxy-lyase (cadaverine-forming) (EC 4.1.1.18), encoded by DSY0236.
- 2-oxoglutarate + L-phenylalanine ⇌ keto-phenylpyruvate + L-glutamate in the intracellular. L-Phenylalanine:2-oxoglutarate aminotransferase (EC 2.6.1.1, 2.6.1.24, 2.6.1.42, 2.6.1.5, 2.6.1.57, 2.6.1.58, 2.6.1.60, 2.6.1.7, 2.6.1.9), encoded by DSY3912 or DSY1222 or MetaCyc_GHT5_1249_MONOMER.
- pyruvate + L-phenylalanine ⇌ keto-phenylpyruvate + L-alanine zwitterion in the intracellular. L-phenylalanine:pyruvate aminotransferase (EC 2.6.1.58), encoded by DSY1222 or DSY3912.